AGORA2 Acinetobacter baumannii NIPH 1362: Lysine metabolism
Organism: Acinetobacter baumannii NIPH 1362
10 reactions and 16 genes.

1. 4-hydroxy-tetrahydrodipicolinate synthase
   L-Aspartate 4-semialdehyde + Pyruvate <-> 4-hydroxy-tetrahydrodipicolinate + H2O + H+  (cytosol)
   Genes: 1217642.3.2065.peg or 1217642.3.2705.peg or 1217642.3.3651.peg

2. 4-hydroxy-tetrahydrodipicolinate reductase
   4-hydroxy-tetrahydrodipicolinate + H+ + NADH <-> H2O + NAD+ + 2,3,4,5-Tetrahydrodipicolinate  (cytosol)
   Genes: 1217642.3.3676.peg

3. tetrahydrodipicolinate succinylase, EC 2.3.1.117
   H2O + Succinyl-CoA + 2,3,4,5-Tetrahydrodipicolinate -> CoA + N-Succinyl-2-L-amino-6-oxoheptanedioate  (cytosol)
   Genes: 1217642.3.143.peg

4. succinyldiaminopimelate transaminase, EC 2.6.1.17
   2-Oxoglutarate + N-Succinyl-LL-2,6-diaminoheptanedioate <-> L-glutamate + N-Succinyl-2-L-amino-6-oxoheptanedioate  (cytosol)
   Genes: 1217642.3.1434_10.peg

5. Acetyl-L,L-diaminopimelate aminotransferase, EC 2.6.1.-
   2-Oxoglutarate + N6-Acetyl-LL-2,6-diaminoheptanedioate <-> N Acetyl L 2 amino 6 oxopimelate + L-glutamate  (cytosol)
   Genes: 1217642.3.1028.peg or 1217642.3.126.peg or 1217642.3.2263.peg

6. N-acetyl-L,L-diaminopimelate deacetylase, EC 3.5.1.47
   H2O + N6-Acetyl-LL-2,6-diaminoheptanedioate <-> LL-2,6-Diaminoheptanedioate + Acetate  (cytosol)
   Genes: 1217642.3.82_17.peg

7. diaminopimelate epimerase, EC 5.1.1.7
   LL-2,6-Diaminoheptanedioate <-> meso-2,6-Diaminoheptanedioate  (cytosol)
   Genes: F982_RS04960

8. diaminopimelate decarboxylase, EC 4.1.1.20
   meso-2,6-Diaminoheptanedioate + H+ -> CO2 + L-lysine  (cytosol)
   Genes: 1217642.3.1504_22.peg or 1217642.3.2110_22.peg or 1217642.3.3067_21.peg

9. Lysine 2,3-aminomutase (EC 5.4.3.2)
   L-lysine <-> (3S)-3,6-Diaminohexanoate  (cytosol)
   Genes: F982_RS05825

10. succinyl-diaminopimelate desuccinylase, EC 3.5.1.18
   H2O + N-Succinyl-LL-2,6-diaminoheptanedioate -> LL-2,6-Diaminoheptanedioate + Succinate  (cytosol)
   Genes: 1217642.3.3037.peg

Genes: 1217642.3.3676.peg, 1217642.3.2065.peg, 1217642.3.2705.peg, 1217642.3.3651.peg, 1217642.3.1028.peg, 1217642.3.126.peg, 1217642.3.2263.peg, 1217642.3.82_17.peg, 1217642.3.1504_22.peg, 1217642.3.2110_22.peg, 1217642.3.3067_21.peg, F982_RS04960, F982_RS05825, 1217642.3.3037.peg, 1217642.3.1434_10.peg, 1217642.3.143.peg